B_wexlerae (DriesClose/Validation-PaRMMoSaHN): chlorogenic acid biosynthesis I
Organism: an organism or community that the file does not name
3 reactions and 2 genes.

1. S-Adenosyl-L-methionine:caffeoyl-CoA 3-O-methyltransferase, EC 2.1.1.104
   S-Adenosyl-L-methionine + Caffeoyl-CoA <-> H+ + S-Adenosyl-homocysteine + Feruloyl-CoA  (cytosol)
   Genes: KMAKEL_15110

2. S-adenosyl-L-methionine:caffeoyl-CoA 3-O-methyltransferase, EC 2.1.1.104
   S-Adenosyl-L-methionine + 5-Hydroxyferuloyl-CoA <-> 2 H+ + S-Adenosyl-homocysteine + Sinapoyl-CoA  (cytosol)
   Genes: KMAKEL_15110

3. Ferulate:CoA ligase (AMP-forming), EC 6.2.1.34
   ATP + CoA + Ferulate -> PPi + H+ + AMP + Feruloyl-CoA  (cytosol)
   Genes: KMAKEL_13825